Nucleotide salvage pathway in Escherichia coli O104 H4 str 11 4632 C4
Subsystem of AGORA2 Escherichia coli O104 H4 str 11 4632 C4, a genome-scale metabolic model of Escherichia coli O104 H4 str 11 4632 C4, version 2.01. It holds 4 reactions and 6 genes.

1. Adenine Phosphoribosyltransferase (ADPT), EC 2.4.2.7, 2.4.2.8
   Adenine + 5-Phospho-alpha-D-ribose 1-diphosphate -> AMP + Diphosphate  (cytosol)
   Genes: EUNG_RS23805 or WP_000127356.1

2. Guanine Phosphoribosyltransferase (GUAPRT), EC 2.4.2.22, 2.4.2.7, 2.4.2.8
   Guanine + 5-Phospho-alpha-D-ribose 1-diphosphate -> GMP + Diphosphate  (cytosol)
   Genes: EUNG_RS01180 or EUNG_RS24885

3. Hypoxanthine Phosphoribosyltransferase (Hypoxanthine) (HXPRT), EC 2.4.2.8
   Hypoxanthine + 5-Phospho-alpha-D-ribose 1-diphosphate -> IMP + Diphosphate  (cytosol)
   Genes: EUNG_RS01180

4. uracil phosphoribosyltransferase (UPPRT), EC 2.4.2.9
   5-Phospho-alpha-D-ribose 1-diphosphate + uracil -> Diphosphate + UMP  (cytosol)
   Genes: unknown gene and (WP_001386982.1 or EUNG_RS12060)